Methane metabolism in Salmonella enterica subsp enterica serovar Agona str SH11G1113
Subsystem of AGORA2 Salmonella enterica subsp enterica serovar Agona str SH11G1113, a genome-scale metabolic model of Salmonella enterica subsp enterica serovar Agona str SH11G1113, version 2.01. It holds 6 reactions and 8 genes.

- D-arabino-6-Phospho-hex-3-ulose ⇌ D-Fructose 6-phosphate in the cytosol. 6-phospho-3-hexuloisomerase (EC 5.3.1.27), encoded by F434_RS44265 or (WP_001149561.1 or F434_RS30865).
- alpha,beta-Dihydroxyethyl-ThDP + formaldehyde ⇌ glycerone + proton + Thiamine diphosphate in the cytosol. alpha,beta-Dihydroxyethyl-TPP:formaldehyde glycolaldehydetransferase, encoded by WP_000006778.1.
- formaldehyde + D-xylulose 5-phosphate(2-) ⇌ glycerone + Glyceraldehyde 3-phosphate in the cytosol. D-Xylulose-5-phosphate:formaldehyde glycolaldehydetransferase, encoded by WP_000006778.1.
- hydroxymethylglutathione + Nicotinamide adenine dinucleotide ⇌ S-formylglutathionate(1-) + proton + Nicotinamide adenine dinucleotide - reduced in the cytosol. formaldehyde dehydrogenase (EC 1.1.1, 1.1.1.284), encoded by F434_RS32085 or F434_RS36320.
- S-(hydroxymethyl)glutathione(1-) + Nicotinamide adenine dinucleotide phosphate ⇌ S-formylglutathionate(1-) + proton + Nicotinamide adenine dinucleotide phosphate - reduced in the cytosol. S-(hydroxymethyl)glutathione:NADP+ oxidoreductase (EC 1.1.1.284), encoded by WP_000646110.1 or (F434_RS36320 or F434_RS32085).
- Formylmethanofuran + Water ⇌ Formate + Methanofuran in the cytosol. Formylmethanofurate Hydrolase, encoded by WP_001747430.1.